One subsystem of AGORA2 Escherichia coli KTE66, a genome-scale metabolic model of Escherichia coli KTE66, version 2.01: 15 reactions and 20 genes.

- D-Erythrose 4-phosphate + H2O + NAD+ <-> 4-Phospho-D-erythronate + 2 H+ + NADH in the cytosol. Erythrose 4-phosphate dehydrogenase (EC 1.2.1.72), encoded by 1182673.3.1853.peg.
- 4-Phospho-D-erythronate + NAD+ <-> H+ + NADH + 2-Oxo-3-hydroxy-4-phosphobutanoate in the cytosol. Erythronate 4-phosphate (4per) dehydrogenase (EC 1.1.1.290), encoded by 1182673.3.1443_4.peg or 1182673.3.2786_3.peg.
- L-glutamate + 2-Oxo-3-hydroxy-4-phosphobutanoate <-> 2-Oxoglutarate + O-Phospho-4-hydroxy-L-threonine in the cytosol. O-Phospho-4-hydroxy-L-threonine:2-oxoglutarate aminotransferase (EC 2.6.1.52), encoded by 1182673.3.1323.peg.
- H2O + O-Phospho-4-hydroxy-L-threonine -> 4-Hydroxy-L-threonine + phosphate in the cytosol. 4-Hydroxy-L-threonine synthase (EC 4.2.3.1), encoded by WP_000781061.1 or A1U5_RS21875.
- NAD+ + O-Phospho-4-hydroxy-L-threonine <-> 2-Amino-3-oxo-4-phosphonooxybutyrate + H+ + NADH in the cytosol. NAD-dependent threonine 4-phosphate dehydrogenase (EC 1.1.1.262), encoded by 1182673.3.414_6.peg.
- 2-Amino-3-oxo-4-phosphonooxybutyrate + H+ -> 3-Amino-2-oxopropyl phosphate + CO2 in the cytosol. 4-hydroxythreonine-4-phosphate dehydrogenase (EC 1.1.1.262), encoded by A1U5_RS21625.
- 3-Amino-2-oxopropyl phosphate + 1-deoxy-D-xylulose 5-phosphate -> 2 H2O + H+ + Pyridoxine 5-phosphate + phosphate in the cytosol. pyridoxine 5-phosphate synthase (EC 2.6.99.2), encoded by 1182673.3.3119.peg.
- O2 + Pyridoxine 5-phosphate -> Hydrogen peroxide + Pyridoxal 5-phosphate in the cytosol. Pyridoxine 5-Phosphate Oxidase (EC 1.4.3.5), encoded by 1182673.3.2058.peg.
- H2O + Pyridoxal 5-phosphate -> phosphate + Pyridoxal in the cytosol. Pyridoxal 5-Phosphate Phosphatase (EC 3.1.3.74), encoded by 1182673.3.1178_16.peg.
- ATP + Pyridoxal -> ADP + H+ + Pyridoxal 5-phosphate in the cytosol. Pyridoxal Kinase (EC 2.7.1.35), encoded by 1182673.3.2056_11.peg or 1182673.3.2926_11.peg.
- NAD+ + Pyridoxine 5-phosphate -> H+ + NADH + Pyridoxal 5-phosphate in the cytosol. pyridoxine 5-phosphate oxidase (anaerboic (EC 1.4.3.5), no gene assigned.
- NAD+ + O-Phospho-4-hydroxy-L-threonine <-> 3-Amino-2-oxopropyl phosphate + CO2 + NADH in the cytosol. 4-(phosphonooxy)threonine:NAD oxidoreductase, encoded by A1U5_RS21625.
- ATP + Pyridoxamine -> ADP + H+ + Pyridoxamine 5-phosphate in the cytosol. Pyridoxamine Kinase (EC 2.7.1.35), encoded by (A1U5_RS09700 or WP_001302086.1 or A1U5_RS13920) or (A1U5_RS21880 or WP_000241660.1).
- H2O + O2 + Pyridoxamine 5-phosphate -> Hydrogen peroxide + Ammonium + Pyridoxal 5-phosphate in the cytosol. Pyridoxamine 5-Phosphate Oxidase (EC 1.4.3.5), encoded by A1U5_RS13910 or WP_001559179.1.
- ATP + Pyridoxine -> ADP + H+ + Pyridoxine 5-phosphate in the cytosol. Pyridoxine Kinase (EC 2.7.1.35), encoded by (WP_001302086.1 or A1U5_RS09700 or A1U5_RS13920) or (WP_000241660.1 or A1U5_RS21880).

Genes: WP_000781061.1, A1U5_RS21875, A1U5_RS21625, 1182673.3.1853.peg, 1182673.3.1323.peg, 1182673.3.2058.peg, 1182673.3.3119.peg, 1182673.3.1443_4.peg, 1182673.3.2786_3.peg, 1182673.3.414_6.peg, A1U5_RS13910, WP_001559179.1, A1U5_RS09700, WP_001302086.1, A1U5_RS13920, A1U5_RS21880, WP_000241660.1, 1182673.3.2056_11.peg, 1182673.3.2926_11.peg, 1182673.3.1178_16.peg

Subsystem: Vitamin B6 metabolism